One subsystem of blankName (saracardoso/Metabolic_Models), a genome-scale metabolic model of Homo sapiens: 62 reactions and 8 genes.

1. MAR00154, EC 3.1.2.2
   H2O + propanoyl-CoA → CoA + H+ + propanoate  (cytosol)
   Genes: ACOT7 or ACOT2 or ACOT9 or BAAT or ACOT4 or ACOT1 or ACOT6
   Evidence: PMID 11013297, 11013297

2. MAR00189, EC 3.1.2.2
   H2O + lauroyl-CoA → CoA + H+ + lauric acid  (cytosol)
   Genes: ACOT7 or ACOT2 or BAAT or ACOT4 or ACOT1 or ACOT6 Closed in the default model.

3. MAR00193, EC 3.1.2.2
   H2O + tridecanoyl-CoA → CoA + H+ + tridecylic acid  (cytosol)
   Genes: ACOT7 or ACOT2 or BAAT or ACOT4 or ACOT1 or ACOT6 Closed in the default model.

4. MAR00197, EC 3.1.2.2
   H2O + myristoyl-CoA → CoA + H+ + myristic acid  (cytosol)
   Genes: ACOT7 or ACOT2 or BAAT or ACOT4 or ACOT1 or ACOT6 Closed in the default model.

5. MAR00201, EC 3.1.2.2
   (9E)-tetradecenoyl-CoA + H2O → (9E)-tetradecenoic acid + CoA + H+  (cytosol)
   Genes: ACOT7 or ACOT2 or BAAT or ACOT4 or ACOT1 or ACOT6 Closed in the default model.

6. MAR00206, EC 3.1.2.2
   (7Z)-tetradecenoyl-CoA + H2O → (7Z)-tetradecenoic acid + CoA + H+  (cytosol)
   Genes: ACOT7 or ACOT2 or BAAT or ACOT4 or ACOT1 or ACOT6 Closed in the default model.

7. MAR00210, EC 3.1.2.2
   5-tetradecenoyl-CoA + H2O → CoA + H+ + physeteric acid  (cytosol)
   Genes: ACOT7 or ACOT2 or BAAT or ACOT4 or ACOT1 or ACOT6 Closed in the default model.

8. MAR00214, EC 3.1.2.2
   H2O + pentadecanoyl-CoA → CoA + H+ + pentadecylic acid  (cytosol)
   Genes: ACOT7 or ACOT2 or BAAT or ACOT4 or ACOT1 or ACOT6 Closed in the default model.

9. MAR00223, EC 3.1.2.2
   H2O + palmitoyl-CoA → CoA + H+ + palmitate  (cytosol)
   Genes: ACOT7 or ACOT2 or BAAT or ACOT4 or ACOT1 or ACOT6 Closed in the default model.

10. MAR00230, EC 3.1.2.2
   H2O + palmitoleoyl-CoA → CoA + H+ + palmitolate  (cytosol)
   Genes: ACOT7 or ACOT2 or BAAT or ACOT4 or ACOT1 or ACOT6 Closed in the default model.

11. MAR00234, EC 3.1.2.2
   7-hexadecenoyl-CoA + H2O → 7-palmitoleic acid + CoA + H+  (cytosol)
   Genes: ACOT7 or ACOT2 or BAAT or ACOT4 or ACOT1 or ACOT6 Closed in the default model.

12. MAR00238, EC 3.1.2.2
   H2O + heptadecanoyl-CoA → CoA + H+ + margaric acid  (cytosol)
   Genes: ACOT7 or ACOT2 or BAAT or ACOT4 or ACOT1 or ACOT6 Closed in the default model.

13. MAR00242, EC 3.1.2.2
   (10Z)-heptadecenoyl-CoA + H2O → (10Z)-heptadecenoic acid + CoA + H+  (cytosol)
   Genes: ACOT7 or ACOT2 or BAAT or ACOT4 or ACOT1 or ACOT6 Closed in the default model.

14. MAR00246, EC 3.1.2.2
   9-heptadecenoyl-CoA + H2O → 9-heptadecylenic acid + CoA + H+  (cytosol)
   Genes: ACOT7 or ACOT2 or BAAT or ACOT4 or ACOT1 or ACOT6 Closed in the default model.

15. MAR00250, EC 3.1.2.2
   H2O + stearoyl-CoA → CoA + H+ + stearate  (cytosol)
   Genes: ACOT7 or ACOT2 or BAAT or ACOT4 or ACOT1 or ACOT6
   Evidence: PMID 10092594, 9153233, 16103133, 16940157, 16103133, 16940157, 10578051, 16103133, 16940157, 16103133, 16940157, 16103133, 16940157, 16940157 Closed in the default model.

16. MAR00256, EC 3.1.2.2
   (13Z)-octadecenoyl-CoA + H2O → (13Z)-octadecenoic acid + CoA + H+  (cytosol)
   Genes: ACOT7 or ACOT2 or BAAT or ACOT4 or ACOT1 or ACOT6 Closed in the default model.

17. MAR00260, EC 3.1.2.2
   cis-vaccenoyl-CoA + H2O → cis-vaccenic acid + CoA + H+  (cytosol)
   Genes: ACOT7 or ACOT2 or BAAT or ACOT4 or ACOT1 or ACOT6 Closed in the default model.

18. MAR00264, EC 3.1.2.2
   H2O + oleoyl-CoA → CoA + H+ + oleate  (cytosol)
   Genes: ACOT7 or ACOT2 or BAAT or ACOT4 or ACOT1 or ACOT6 Closed in the default model.

19. MAR00268, EC 3.1.2.2
   (9E)-octadecenoyl-CoA + H2O → CoA + elaidate + H+  (cytosol)
   Genes: ACOT7 or ACOT2 or BAAT or ACOT4 or ACOT1 or ACOT6 Closed in the default model.

20. MAR00272, EC 3.1.2.2
   (7Z)-octadecenoyl-CoA + H2O → (7Z)-octadecenoic acid + CoA + H+  (cytosol)
   Genes: ACOT7 or ACOT2 or BAAT or ACOT4 or ACOT1 or ACOT6 Closed in the default model.

21. MAR00276, EC 3.1.2.2
   (6Z,9Z)-octadecadienoyl-CoA + H2O → (6Z,9Z)-octadecadienoic acid + CoA + H+  (cytosol)
   Genes: ACOT7 or ACOT2 or BAAT or ACOT4 or ACOT1 or ACOT6 Closed in the default model.

22. MAR00280, EC 3.1.2.2
   H2O + nonadecanoyl-CoA → CoA + H+ + nonadecylic acid  (cytosol)
   Genes: ACOT7 or ACOT2 or BAAT or ACOT4 or ACOT1 or ACOT6 Closed in the default model.

23. MAR00284, EC 3.1.2.2
   eicosanoyl-CoA + H2O → CoA + eicosanoate + H+  (cytosol)
   Genes: ACOT7 or ACOT2 or BAAT or ACOT4 or ACOT1 or ACOT6
   Evidence: PMID 10092594, 9153233, 16103133, 16940157, 16103133, 16940157, 10578051, 16103133, 16940157, 16103133, 16940157, 16103133, 16940157, 16940157 Closed in the default model.

24. MAR00290, EC 3.1.2.2
   (13Z)-eicosenoyl-CoA + H2O → (13Z)-eicosenoic acid + CoA + H+  (cytosol)
   Genes: ACOT7 or ACOT2 or BAAT or ACOT4 or ACOT1 or ACOT6 Closed in the default model.

25. MAR00294, EC 3.1.2.2
   (11Z)-eicosenoyl-CoA + H2O → cis-gondoic acid + CoA + H+  (cytosol)
   Genes: ACOT7 or ACOT2 or BAAT or ACOT4 or ACOT1 or ACOT6 Closed in the default model.

26. MAR00298, EC 3.1.2.2
   9-eicosenoyl-CoA + H2O → 9-eicosenoic acid + CoA + H+  (cytosol)
   Genes: ACOT7 or ACOT2 or BAAT or ACOT4 or ACOT1 or ACOT6 Closed in the default model.

27. MAR00302, EC 3.1.2.2
   (8Z,11Z)-eicosadienoyl-CoA + H2O → 8,11-eicosadienoic acid + CoA + H+  (cytosol)
   Genes: ACOT7 or ACOT2 or BAAT or ACOT4 or ACOT1 or ACOT6 Closed in the default model.

28. MAR00306, EC 3.1.2.2
   (5Z,8Z,11Z)-eicosatrienoyl-CoA + H2O → CoA + H+ + mead acid  (cytosol)
   Genes: ACOT7 or ACOT2 or BAAT or ACOT4 or ACOT1 or ACOT6 Closed in the default model.

29. MAR00310, EC 3.1.2.2
   H2O + heneicosanoyl-CoA → CoA + H+ + henicosanoic acid  (cytosol)
   Genes: ACOT7 or ACOT2 or BAAT or ACOT4 or ACOT1 or ACOT6 Closed in the default model.

30. MAR00314, EC 3.1.2.2
   docosanoyl-CoA + H2O → behenic acid + CoA + H+  (cytosol)
   Genes: ACOT7 or ACOT2 or BAAT or ACOT4 or ACOT1 or ACOT6
   Evidence: PMID 10092594, 9153233, 16103133, 16940157, 16103133, 16940157, 10578051, 16103133, 16940157, 16103133, 16940157, 16103133, 16940157, 16940157 Closed in the default model.

31. MAR00320, EC 3.1.2.2
   (13Z)-docosenoyl-CoA + H2O → cis-erucic acid + CoA + H+  (cytosol)
   Genes: ACOT7 or ACOT2 or BAAT or ACOT4 or ACOT1 or ACOT6 Closed in the default model.

32. MAR00324, EC 3.1.2.2
   (11Z)-docosenoyl-CoA + H2O → cis-cetoleic acid + CoA + H+  (cytosol)
   Genes: ACOT7 or ACOT2 or BAAT or ACOT4 or ACOT1 or ACOT6 Closed in the default model.

33. MAR00328, EC 3.1.2.2
   H2O + tricosanoyl-CoA → CoA + H+ + tricosanoic acid  (cytosol)
   Genes: ACOT7 or ACOT2 or BAAT or ACOT4 or ACOT1 or ACOT6 Closed in the default model.

34. MAR00332, EC 3.1.2.2
   H2O + tetracosanoyl-CoA → CoA + H+ + lignocerate  (cytosol)
   Genes: ACOT7 or ACOT2 or BAAT or ACOT4 or ACOT1 or ACOT6
   Evidence: PMID 10092594, 9153233, 16103133, 16940157, 16103133, 16940157, 10578051, 16103133, 16940157, 16103133, 16940157, 16103133, 16940157, 16940157 Closed in the default model.

35. MAR00338, EC 3.1.2.2
   (15Z)-tetracosenoyl-CoA + H2O → CoA + H+ + nervonic acid  (cytosol)
   Genes: ACOT7 or ACOT2 or BAAT or ACOT4 or ACOT1 or ACOT6 Closed in the default model.

36. MAR00342, EC 3.1.2.2
   H2O + hexacosanoyl-CoA → cerotic acid + CoA + H+  (cytosol)
   Genes: ACOT7 or ACOT2 or BAAT or ACOT4 or ACOT1 or ACOT6 Closed in the default model.

37. MAR00346, EC 3.1.2.2
   H2O + hexacosenoyl-CoA → CoA + H+ + ximenic acid  (cytosol)
   Genes: ACOT7 or ACOT2 or BAAT or ACOT4 or ACOT1 or ACOT6 Closed in the default model.

38. MAR00350, EC 3.1.2.2
   H2O + linolenoyl-CoA → CoA + H+ + linolenate  (cytosol)
   Genes: ACOT7 or ACOT2 or BAAT or ACOT4 or ACOT1 or ACOT6 Closed in the default model.

39. MAR00354, EC 3.1.2.2
   (6Z,9Z,12Z,15Z)-octadecatetraenoyl-CoA + H2O → CoA + H+ + stearidonic acid  (cytosol)
   Genes: ACOT7 or ACOT2 or BAAT or ACOT4 or ACOT1 or ACOT6 Closed in the default model.

40. MAR00358, EC 3.1.2.2
   (8Z,11Z,14Z,17Z)-eicosatetraenoyl-CoA + H2O → CoA + H+ + omega-3-arachidonic acid  (cytosol)
   Genes: ACOT7 or ACOT2 or BAAT or ACOT4 or ACOT1 or ACOT6 Closed in the default model.

41. MAR00362, EC 3.1.2.2
   (5Z,8Z,11Z,14Z,17Z)-eicosapentaenoyl-CoA + H2O → CoA + EPA + H+  (cytosol)
   Genes: ACOT7 or ACOT2 or BAAT or ACOT4 or ACOT1 or ACOT6 Closed in the default model.

42. MAR00366, EC 3.1.2.2
   (7Z,10Z,13Z,16Z,19Z)-docosapentaenoyl-CoA + H2O → CoA + DPA + H+  (cytosol)
   Genes: ACOT7 or ACOT2 or BAAT or ACOT4 or ACOT1 or ACOT6 Closed in the default model.

43. MAR00370, EC 3.1.2.2
   (9Z,12Z,15Z,18Z,21Z)-tetracosapentaenoyl-CoA + H2O → (9Z,12Z,15Z,18Z,21Z)-TPA + CoA + H+  (cytosol)
   Genes: ACOT7 or ACOT2 or BAAT or ACOT4 or ACOT1 or ACOT6 Closed in the default model.

44. MAR00374, EC 3.1.2.2
   (6Z,9Z,12Z,15Z,18Z,21Z)-tetracosahexaenoyl-CoA + H2O → (6Z,9Z,12Z,15Z,18Z,21Z)-THA + CoA + H+  (cytosol)
   Genes: ACOT7 or ACOT2 or BAAT or ACOT4 or ACOT1 or ACOT6 Closed in the default model.

45. MAR00378, EC 3.1.2.2
   (4Z,7Z,10Z,13Z,16Z,19Z)-docosahexaenoyl-CoA + H2O → CoA + DHA + H+  (cytosol)
   Genes: ACOT7 or ACOT2 or BAAT or ACOT4 or ACOT1 or ACOT6 Closed in the default model.

46. MAR00382, EC 3.1.2.2
   (11Z,14Z,17Z)-eicosatrienoyl-CoA + H2O → (11Z,14Z,17Z)-eicosatrienoic acid + CoA + H+  (cytosol)
   Genes: ACOT7 or ACOT2 or BAAT or ACOT4 or ACOT1 or ACOT6 Closed in the default model.

47. MAR00386, EC 3.1.2.2
   13,16,19-docosatrienoyl-CoA + H2O → 13,16,19-docosatrienoic acid + CoA + H+  (cytosol)
   Genes: ACOT7 or ACOT2 or BAAT or ACOT4 or ACOT1 or ACOT6 Closed in the default model.

48. MAR00390, EC 3.1.2.2
   10,13,16,19-docosatetraenoyl-CoA + H2O → 10,13,16,19-docosatetraenoic acid + CoA + H+  (cytosol)
   Genes: ACOT7 or ACOT2 or BAAT or ACOT4 or ACOT1 or ACOT6 Closed in the default model.

49. MAR00394, EC 3.1.2.2
   12,15,18,21-tetracosatetraenoyl-CoA + H2O → 12,15,18,21-tetracosatetraenoic acid + CoA + H+  (cytosol)
   Genes: ACOT7 or ACOT2 or BAAT or ACOT4 or ACOT1 or ACOT6 Closed in the default model.

50. MAR00398, EC 3.1.2.2
   H2O + linoleoyl-CoA → CoA + H+ + linoleate  (cytosol)
   Genes: ACOT7 or ACOT2 or BAAT or ACOT4 or ACOT1 or ACOT6 Closed in the default model.

51. MAR00402, EC 3.1.2.2
   gamma-linolenoyl-CoA + H2O → CoA + gamma-linolenate + H+  (cytosol)
   Genes: ACOT7 or ACOT2 or BAAT or ACOT4 or ACOT1 or ACOT6 Closed in the default model.

52. MAR00406, EC 3.1.2.2
   dihomo-gamma-linolenoyl-CoA + H2O → CoA + dihomo-gamma-linolenate + H+  (cytosol)
   Genes: ACOT7 or ACOT2 or BAAT or ACOT4 or ACOT1 or ACOT6 Closed in the default model.

53. MAR00410, EC 3.1.2.2
   arachidonyl-CoA + H2O → arachidonate + CoA + H+  (cytosol)
   Genes: ACOT7 or ACOT2 or BAAT or ACOT4 or ACOT1 or ACOT6 Closed in the default model.

54. MAR00414, EC 3.1.2.2
   (7Z,10Z,13Z,16Z)-docosatetraenoyl-CoA + H2O → adrenic acid + CoA + H+  (cytosol)
   Genes: ACOT7 or ACOT2 or BAAT or ACOT4 or ACOT1 or ACOT6 Closed in the default model.

55. MAR00418, EC 3.1.2.2
   (9Z,12Z,15Z,18Z)-tetracosatetraenoyl-CoA + H2O → (9Z,12Z,15Z,18Z)-TTA + CoA + H+  (cytosol)
   Genes: ACOT7 or ACOT2 or BAAT or ACOT4 or ACOT1 or ACOT6 Closed in the default model.

56. MAR00422, EC 3.1.2.2
   (6Z,9Z,12Z,15Z,18Z)-tetracosapentaenoyl-CoA + H2O → (6Z,9Z,12Z,15Z,18Z)-TPA + CoA + H+  (cytosol)
   Genes: ACOT7 or ACOT2 or BAAT or ACOT4 or ACOT1 or ACOT6 Closed in the default model.

57. MAR00426, EC 3.1.2.2
   (4Z,7Z,10Z,13Z,16Z)-docosapentaenoyl-CoA + H2O → (4Z,7Z,10Z,13Z,16Z)-DPA + CoA + H+  (cytosol)
   Genes: ACOT7 or ACOT2 or BAAT or ACOT4 or ACOT1 or ACOT6 Closed in the default model.

58. MAR00430, EC 3.1.2.2
   (11Z,14Z)-eicosadienoyl-CoA + H2O → (11Z,14Z)-eicosadienoic acid + CoA + H+  (cytosol)
   Genes: ACOT7 or ACOT2 or BAAT or ACOT4 or ACOT1 or ACOT6 Closed in the default model.

59. MAR00434, EC 3.1.2.2
   (13Z,16Z)-docosadienoyl-CoA + H2O → (13Z,16Z)-docosadienoic acid + CoA + H+  (cytosol)
   Genes: ACOT7 or ACOT2 or BAAT or ACOT4 or ACOT1 or ACOT6 Closed in the default model.

60. MAR00438, EC 3.1.2.2
   10,13,16-docosatrienoyl-CoA + H2O → 10,13,16-docosatriynoic acid + CoA + H+  (cytosol)
   Genes: ACOT7 or ACOT2 or BAAT or ACOT4 or ACOT1 or ACOT6 Closed in the default model.

61. MAR03475, EC 3.1.2.27
   acetyl-CoA + H2O → acetate + CoA + H+  (peroxisome)
   Genes: ACOT8
   Evidence: PMID 10092594, 16756494 Closed in the default model.

62. MAR03477
   formyl-CoA + H2O → CoA + formate + H+  (cytosol)
   Evidence: PMID 9166898

Genes: ACOT7, ACOT2, ACOT9, BAAT, ACOT4, ACOT1, ACOT6, ACOT8

Subsystem: Acyl-CoA hydrolysis